AGORA2 Escherichia coli DEC6C: Glyoxylate and dicarboxylate metabolism
Organism: Escherichia coli DEC6C
16 reactions and 35 genes.

1. 2-Hydroxy-3-oxoadipate glyoxylate-lyase (carboxylating)
   2-Hydroxy-3-oxoadipate + CO2 <-> 2-Oxoglutarate + glyoxylate + H+  (cytosol)
   Genes: ECDEC6C_RS14775

2. glyoxalate carboligase, EC 4.1.1.47
   2 glyoxylate + H+ -> 2-Hydroxy-3-oxopropanoate + CO2  (cytosol)
   Genes: WP_024183740.1 or ECDEC6C_RS03490

3. hydroxypyruvate isomerase, EC 5.3.1.22
   3-hydroxypyruvate <-> 2-Hydroxy-3-oxopropanoate  (cytosol)
   Genes: ECDEC6C_RS03495 or ECDEC6C_RS17210 or WP_000943544.1

4. tartronate semialdehyde reductase irreversible
   2-Hydroxy-3-oxopropanoate + H+ + NADH -> D-glycerate + NAD+  (cytosol)
   Genes: (ECDEC6C_RS19300 or WP_001303675.1 or WP_000765839.1 or ECDEC6C_RS03500) or (WP_000765839.1 or ECDEC6C_RS03500 or WP_001303675.1 or ECDEC6C_RS19300)

5. Glycerate Kinase, EC 2.7.1.165, 2.7.1.31
   ATP + D-glycerate -> D-Glycerate 2-phosphate + ADP + H+  (cytosol)
   Genes: ECDEC6C_RS10250 or ECDEC6C_RS15505

6. tartronate semialdehyde reductase, NADP, EC 1.1.1.60
   2-Hydroxy-3-oxopropanoate + H+ + NADPH <-> D-glycerate + NADP+  (cytosol)
   Genes: (ECDEC6C_RS03500 or WP_000765839.1 or WP_001303675.1 or ECDEC6C_RS19300) or (ECDEC6C_RS19300 or WP_001303675.1 or ECDEC6C_RS03500 or WP_000765839.1)

7. Glyoxylate Oxidase
   glyoxylate + H2O + NAD+ -> 2 H+ + NADH + oxalate(2-)  (cytosol)
   Genes: WP_094186151.1 or WP_000115929.1 or WP_000183980.1 or WP_000048641.1 or WP_000138603.1

8. Glyoxylate synthase, reversible, EC 2.3.3.9
   CoA + H+ + L-malate <-> Acetyl-CoA + glyoxylate + H2O  (cytosol)
   Genes: 868162.3.4804_44.peg

9. Formate Dehydrogenase, EC 1.2.1.2
   Formate + NAD+ -> CO2 + NADH  (cytosol)
   Genes: ECDEC6C_RS08845 or (ECDEC6C_RS08830 or ECDEC6C_RS08835) or ECDEC6C_RS08840 or ECDEC6C_RS08985 or ECDEC6C_RS23430 or ECDEC6C_RS23420 or ECDEC6C_RS23425 or ECDEC6C_RS23440

10. Glycolaldehyde dehydrogenase, EC 1.2.1.21
   glycolaldehyde + H2O + NAD+ <-> glycolate + 2 H+ + NADH  (cytosol)
   Genes: ECDEC6C_RS08525

11. lacaldehyde reductase (S-propane-1,2-diol forming), EC 1.1.1.77
   H+ + (S)-lactaldehyde + NADH <-> (S)-propane-1,2-diol + NAD+  (cytosol)
   Genes: (WP_000013588.1 or ECDEC6C_RS17520) or (ECDEC6C_RS17520 or WP_000013588.1)

12. Phosphoglycolate Phosphatase, EC 3.1.3.18
   2-phosphonatoglycolate(3-) + H2O -> glycolate + phosphate  (cytosol)
   Genes: ECDEC6C_RS20665 or WP_001031729.1

13. (R,R)-tartrate carboxy-lyase (D-glycerate-forming), irreversible
   H+ + L-tartrate -> CO2 + D-glycerate  (cytosol)
   Genes: ECDEC6C_RS11130 and ECDEC6C_RS11130

14. L(+)-tartrate dehydratase, EC 4.2.1.32
   L-tartrate -> H2O + Oxaloacetate  (cytosol)
   Genes: ECDEC6C_RS19000 or ECDEC6C_RS18995

15. tartrate dehydrogenase, EC 1.1.1.93
   NAD+ + L-tartrate <-> H+ + NADH + Oxaloglycolate  (cytosol)
   Genes: (ECDEC6C_RS11130 and ECDEC6C_RS11130) or ECDEC6C_RS11130

16. meso-Tartaric acid:NAD+ oxidoreductase, EC 1.1.1.93
   NAD+ + meso-Tartrate <-> H+ + NADH + Oxaloglycolate  (cytosol)
   Genes: (ECDEC6C_RS11130 and ECDEC6C_RS11130) or ECDEC6C_RS11130